Transport, periplasmatic in Escherichia coli KTE178 (part 1 of 6)
Subsystem of AGORA2 Escherichia coli KTE178, a genome-scale metabolic model of Escherichia coli KTE178, version 2.01. It holds 1130 reactions.

- 1,5-Diaminopentane [extracellular space] ⇌ 1,5-Diaminopentane [periplasm]. 1,5-Diaminopentane diffusion extracellular to periplasm, no gene assigned.
- 1,5-Diaminopentane [cytosol] + H+ [periplasm] + L-lysine [periplasm] ⇌ 1,5-Diaminopentane [periplasm] + H+ [cytosol] + L-lysine [cytosol]. Lysine/Cadaverine antiporter, periplasmatic, no gene assigned.
- H+ [periplasm] + L-lysine [periplasm] ⇌ H+ [cytosol] + L-lysine [cytosol]. L-lysine reversible transport via proton symport, periplasmatic, no gene assigned.
- H+ [periplasm] + L-lysine [cytosol] → H+ [cytosol] + L-lysine [periplasm]. L-lysine transport out via proton antiport (cytoplasm to extracellular), periplasmatic, no gene assigned.
- L-lysine [extracellular space] ⇌ L-lysine [periplasm]. L-lysine diffusion extracellular to periplasm, no gene assigned.
- 1,5-Diaminopentane [cytosol] → 1,5-Diaminopentane [periplasm]. 1,5-Diaminopentane (cadaverine) export, periplasmatic, no gene assigned.
- 1-hydroxy S-ibuprofen-glucuronide [extracellular space] ⇌ 1-hydroxy S-ibuprofen-glucuronide [periplasm]. 1-hydroxy S-ibuprofen-glucuronide diffusion extracellular to periplasm, no gene assigned.
- 1-hydroxy S-ibuprofen-glucuronide [periplasm] + H+ [periplasm] → 1-hydroxy S-ibuprofen-glucuronide [cytosol] + H+ [cytosol]. Glucuronate transport in via proton symport (in),1-hydroxy S-ibuprofen-glucuronide, periplasmatic, no gene assigned.
- 1-hydroxy S-ibuprofen [cytosol] → 1-hydroxy S-ibuprofen [periplasm]. beta-glucuronidase reaction product export,1-hydroxy S-ibuprofen, periplasmatic, no gene assigned.
- 1-hydroxy S-ibuprofen [extracellular space] ⇌ 1-hydroxy S-ibuprofen [periplasm]. 1-hydroxy S-ibuprofen diffusion extracellular to periplasm, no gene assigned.
- 1-OH-midazolam-glucuronide [extracellular space] ⇌ 1-OH-midazolam-glucuronide [periplasm]. 1-OH-midazolam-glucuronide diffusion extracellular to periplasm, no gene assigned.
- 1-OH-midazolam-glucuronide [periplasm] + H+ [periplasm] → 1-OH-midazolam-glucuronide [cytosol] + H+ [cytosol]. Glucuronate transport in via proton symport 1-OH-midazolam-glucuronide, periplasmatic, no gene assigned.
- 1-OH-midazolam [cytosol] → 1-OH-midazolam [periplasm]. beta-glucuronidase reaction product export 1-OH-midazolam, periplasmatic, no gene assigned.
- 1-OH-midazolam [extracellular space] ⇌ 1-OH-midazolam [periplasm]. 1-OH-midazolam diffusion extracellular to periplasm, no gene assigned.
- 2-Dehydro-3-deoxy-D-gluconate [extracellular space] ⇌ 2-Dehydro-3-deoxy-D-gluconate [periplasm]. 2-Dehydro-3-deoxy-D-gluconate diffusion extracellular to periplasm, no gene assigned.
- 2-Dehydro-3-deoxy-D-gluconate [periplasm] + H+ [periplasm] ⇌ 2-Dehydro-3-deoxy-D-gluconate [cytosol] + H+ [cytosol]. 2-dehydro-3-deoxy-D-gluconate transport via proton symport, reversible, periplasmatic, no gene assigned.
- 2-Demethylmenaquinone 8 [extracellular space] ⇌ 2-Demethylmenaquinone 8 [periplasm]. 2-Demethylmenaquinone 8 diffusion extracellular to periplasm, no gene assigned.
- 2-Demethylmenaquinone 8 [periplasm] + ATP [cytosol] + H2O [cytosol] → 2-Demethylmenaquinone 8 [cytosol] + ADP [cytosol] + H+ [cytosol] + phosphate [cytosol]. 2-Demethylmenaquinone 8 uptake via ABC transporter, periplasmatic, no gene assigned.
- 2-hydroxy-atorvastatin-acyl-glucuronide [extracellular space] ⇌ 2-hydroxy-atorvastatin-acyl-glucuronide [periplasm]. 2-hydroxy-atorvastatin-acyl-glucuronide diffusion extracellular to periplasm, no gene assigned.
- 2-hydroxy-atorvastatin-acyl-glucuronide [periplasm] + H+ [periplasm] → 2-hydroxy-atorvastatin-acyl-glucuronide [cytosol] + H+ [cytosol]. Glucuronate transport in via proton symport 2-hydroxy-atorvastatin-acyl-glucuronide, periplasmatic, no gene assigned.
- 2-hydroxy-atorvastatin-acid / ortho-hydroxy-atorvastatin acid [cytosol] → 2-hydroxy-atorvastatin-acid / ortho-hydroxy-atorvastatin acid [periplasm]. beta-glucuronidase reaction product export 2-hydroxy-atorvastatin-acid / ortho-hydroxy-atorvastatin acid, periplasmatic, no gene assigned.
- 2-hydroxy-atorvastatin-acid / ortho-hydroxy-atorvastatin acid [extracellular space] ⇌ 2-hydroxy-atorvastatin-acid / ortho-hydroxy-atorvastatin acid [periplasm]. 2-hydroxy-atorvastatin-acid / ortho-hydroxy-atorvastatin acid diffusion extracellular to periplasm, no gene assigned.
- 2-hydroxy-atorvastatin-lactone-glucuronide [extracellular space] ⇌ 2-hydroxy-atorvastatin-lactone-glucuronide [periplasm]. 2-hydroxy-atorvastatin-lactone-glucuronide diffusion extracellular to periplasm, no gene assigned.
- 2-hydroxy-atorvastatin-lactone-glucuronide [periplasm] + H+ [periplasm] → 2-hydroxy-atorvastatin-lactone-glucuronide [cytosol] + H+ [cytosol]. Glucuronate transport in via proton symport 2-hydroxy-atorvastatin-lactone-glucuronide, periplasmatic, no gene assigned.
- 2-hydroxy-atorvastatin-lactone / ortho-hydroxy-atorvastatin lactone [cytosol] → 2-hydroxy-atorvastatin-lactone / ortho-hydroxy-atorvastatin lactone [periplasm]. beta-glucuronidase reaction product export 2-hydroxy-atorvastatin-lactone / ortho-hydroxy-atorvastatin lactone, periplasmatic, no gene assigned.
- 2-hydroxy-atorvastatin-lactone / ortho-hydroxy-atorvastatin lactone [extracellular space] ⇌ 2-hydroxy-atorvastatin-lactone / ortho-hydroxy-atorvastatin lactone [periplasm]. 2-hydroxy-atorvastatin-lactone / ortho-hydroxy-atorvastatin lactone diffusion extracellular to periplasm, no gene assigned.
- 2-hydroxy S-ibuprofen-glucuronide [extracellular space] ⇌ 2-hydroxy S-ibuprofen-glucuronide [periplasm]. 2-hydroxy S-ibuprofen-glucuronide diffusion extracellular to periplasm, no gene assigned.
- 2-hydroxy S-ibuprofen-glucuronide [periplasm] + H+ [periplasm] → 2-hydroxy S-ibuprofen-glucuronide [cytosol] + H+ [cytosol]. Glucuronate transport in via proton symport (in),2-hydroxy S-ibuprofen-glucuronide, periplasmatic, no gene assigned.
- 2-hydroxy-S-ibuprofen [cytosol] → 2-hydroxy-S-ibuprofen [periplasm]. beta-glucuronidase reaction product export,2-hydroxy-S-ibuprofen, periplasmatic, no gene assigned.
- 2-hydroxy-S-ibuprofen [extracellular space] ⇌ 2-hydroxy-S-ibuprofen [periplasm]. 2-hydroxy-S-ibuprofen diffusion extracellular to periplasm, no gene assigned.
- 2-Hydroxyphenylacetate [extracellular space] ⇌ 2-Hydroxyphenylacetate [periplasm]. 2-Hydroxyphenylacetate diffusion extracellular to periplasm, no gene assigned.
- 2-Hydroxyphenylacetate [periplasm] + H+ [periplasm] ⇌ 2-Hydroxyphenylacetate [cytosol] + H+ [cytosol]. 2-Hydroxyphenylacetate transport in via proton symport reversible, periplasmatic, no gene assigned.
- 2-Oxobutanoate [extracellular space] ⇌ 2-Oxobutanoate [periplasm]. 2-Oxobutanoate diffusion extracellular to periplasm, no gene assigned.
- 2-Oxobutanoate [periplasm] + H+ [periplasm] ⇌ 2-Oxobutanoate [cytosol] + H+ [cytosol]. 2-Oxobutanoate transport via proton symport, reversible, periplasmatic, no gene assigned.
- 2-Hydroxy Carbamazepine Glucuronide [extracellular space] ⇌ 2-Hydroxy Carbamazepine Glucuronide [periplasm]. 2-Hydroxy Carbamazepine Glucuronide diffusion extracellular to periplasm, no gene assigned.
- 2-Hydroxy Carbamazepine Glucuronide [periplasm] + H+ [periplasm] → 2-Hydroxy Carbamazepine Glucuronide [cytosol] + H+ [cytosol]. Glucuronate transport in via proton symport 2-Hydroxy Carbamazepine Glucuronide, periplasmatic, no gene assigned.
- 2-Hydroxycarbamazepine [cytosol] → 2-Hydroxycarbamazepine [periplasm]. beta-glucuronidase reaction product export 2-Hydroxycarbamazepine, periplasmatic, no gene assigned.
- 2-Hydroxycarbamazepine [extracellular space] ⇌ 2-Hydroxycarbamazepine [periplasm]. 2-Hydroxycarbamazepine diffusion extracellular to periplasm, no gene assigned.
- 2-Hydroxymetronidazole Glucuronide [extracellular space] ⇌ 2-Hydroxymetronidazole Glucuronide [periplasm]. 2-Hydroxymetronidazole Glucuronide diffusion extracellular to periplasm, no gene assigned.
- 2-Hydroxymetronidazole Glucuronide [periplasm] + H+ [periplasm] → 2-Hydroxymetronidazole Glucuronide [cytosol] + H+ [cytosol]. Glucuronate transport in via proton symport 2-Hydroxymetronidazole Glucuronide, periplasmatic, no gene assigned.
- 2-Hydroxymetronidazole [cytosol] → 2-Hydroxymetronidazole [periplasm]. beta-glucuronidase reaction product export 2-Hydroxymetronidazole, periplasmatic, no gene assigned.
- 2-Hydroxymetronidazole [extracellular space] ⇌ 2-Hydroxymetronidazole [periplasm]. 2-Hydroxymetronidazole diffusion extracellular to periplasm, no gene assigned.
- L-dopa [extracellular space] ⇌ L-dopa [periplasm]. L-dopa diffusion extracellular to periplasm, no gene assigned.
- L-dopa [periplasm] + Dopamine [cytosol] ⇌ L-dopa [cytosol] + Dopamine [periplasm]. L-Dopa/Dopamine antiport, periplasmatic, no gene assigned.
- Dopamine [extracellular space] ⇌ Dopamine [periplasm]. Dopamine diffusion extracellular to periplasm, no gene assigned.
- 3-hydroxy S-ibuprofen-glucuronide [extracellular space] ⇌ 3-hydroxy S-ibuprofen-glucuronide [periplasm]. 3-hydroxy S-ibuprofen-glucuronide diffusion extracellular to periplasm, no gene assigned.
- 3-hydroxy S-ibuprofen-glucuronide [periplasm] + H+ [periplasm] → 3-hydroxy S-ibuprofen-glucuronide [cytosol] + H+ [cytosol]. Glucuronate transport in via proton symport (in),3-hydroxy S-ibuprofen-glucuronide, periplasmatic, no gene assigned.
- 3-hydroxy S-ibuprofen [cytosol] → 3-hydroxy S-ibuprofen [periplasm]. beta-glucuronidase reaction product export,3-hydroxy S-ibuprofen, periplasmatic, no gene assigned.
- 3-hydroxy S-ibuprofen [extracellular space] ⇌ 3-hydroxy S-ibuprofen [periplasm]. 3-hydroxy S-ibuprofen diffusion extracellular to periplasm, no gene assigned.
- 3-methoxy-acetaminophen [cytosol] → 3-methoxy-acetaminophen [periplasm]. beta-glucuronidase reaction product export 3-methoxy-acetaminophen, periplasmatic, no gene assigned.
- 3-methoxy-acetaminophen [extracellular space] ⇌ 3-methoxy-acetaminophen [periplasm]. 3-methoxy-acetaminophen diffusion extracellular to periplasm, no gene assigned.
- 3-Hydroxy Carbamazepine Glucuronide [extracellular space] ⇌ 3-Hydroxy Carbamazepine Glucuronide [periplasm]. 3-Hydroxy Carbamazepine Glucuronide diffusion extracellular to periplasm, no gene assigned.
- 3-Hydroxy Carbamazepine Glucuronide [periplasm] + H+ [periplasm] → 3-Hydroxy Carbamazepine Glucuronide [cytosol] + H+ [cytosol]. Glucuronate transport in via proton symport 3-Hydroxy Carbamazepine Glucuronide, periplasmatic, no gene assigned.
- 3-Hydroxycarbamazepine [cytosol] → 3-Hydroxycarbamazepine [periplasm]. beta-glucuronidase reaction product export 3-Hydroxycarbamazepine, periplasmatic, no gene assigned.
- 3-Hydroxycarbamazepine [extracellular space] ⇌ 3-Hydroxycarbamazepine [periplasm]. 3-Hydroxycarbamazepine diffusion extracellular to periplasm, no gene assigned.
- 3-Hydroxydesloratadine Glucuronide [extracellular space] ⇌ 3-Hydroxydesloratadine Glucuronide [periplasm]. 3-Hydroxydesloratadine Glucuronide diffusion extracellular to periplasm, no gene assigned.
- 3-Hydroxydesloratadine Glucuronide [periplasm] + H+ [periplasm] → 3-Hydroxydesloratadine Glucuronide [cytosol] + H+ [cytosol]. Glucuronate transport in via proton symport 3-Hydroxydesloratadine Glucuronide, periplasmatic, no gene assigned.
- 3-Hydroxydesloratadine [cytosol] → 3-Hydroxydesloratadine [periplasm]. beta-glucuronidase reaction product export 3-Hydroxydesloratadine, periplasmatic, no gene assigned.
- 3-Hydroxydesloratadine [extracellular space] ⇌ 3-Hydroxydesloratadine [periplasm]. 3-Hydroxydesloratadine diffusion extracellular to periplasm, no gene assigned.
- 3-Hydroxy N-Desethylamiodarone Glucuronide (3-Hydroxy_MDEA_Glc) (M15) [extracellular space] ⇌ 3-Hydroxy N-Desethylamiodarone Glucuronide (3-Hydroxy_MDEA_Glc) (M15) [periplasm]. 3-Hydroxy N-Desethylamiodarone Glucuronide (3-Hydroxy_MDEA_Glc) (M15) diffusion extracellular to periplasm, no gene assigned.
- 3-Hydroxy N-Desethylamiodarone Glucuronide (3-Hydroxy_MDEA_Glc) (M15) [periplasm] + H+ [periplasm] → 3-Hydroxy N-Desethylamiodarone Glucuronide (3-Hydroxy_MDEA_Glc) (M15) [cytosol] + H+ [cytosol]. Glucuronate transport in via proton symport 3-Hydroxy N-Desethylamiodarone Glucuronide (3-Hydroxy_MDEA_Glc) (M15), periplasmatic, no gene assigned.
- 3-Hydroxy N-Desethylamiodarone (3-Hydroxy_MDEA) (M8) [cytosol] → 3-Hydroxy N-Desethylamiodarone (3-Hydroxy_MDEA) (M8) [periplasm]. beta-glucuronidase reaction product export 3-Hydroxy N-Desethylamiodarone (3-Hydroxy_MDEA) (M8), periplasmatic, no gene assigned.
- 3-Hydroxy N-Desethylamiodarone (3-Hydroxy_MDEA) (M8) [extracellular space] ⇌ 3-Hydroxy N-Desethylamiodarone (3-Hydroxy_MDEA) (M8) [periplasm]. 3-Hydroxy N-Desethylamiodarone (3-Hydroxy_MDEA) (M8) diffusion extracellular to periplasm, no gene assigned.
- 3-Hydroxymorphinan O-Glucuronide [extracellular space] ⇌ 3-Hydroxymorphinan O-Glucuronide [periplasm]. 3-Hydroxymorphinan O-Glucuronide diffusion extracellular to periplasm, no gene assigned.
- 3-Hydroxymorphinan O-Glucuronide [periplasm] + H+ [periplasm] → 3-Hydroxymorphinan O-Glucuronide [cytosol] + H+ [cytosol]. Glucuronate transport in via proton symport 3-Hydroxymorphinan O-Glucuronide, periplasmatic, no gene assigned.
- 3-Hydroxymorphinan [cytosol] → 3-Hydroxymorphinan [periplasm]. beta-glucuronidase reaction product export 3-Hydroxymorphinan, periplasmatic, no gene assigned.
- 3-Hydroxymorphinan [extracellular space] ⇌ 3-Hydroxymorphinan [periplasm]. 3-Hydroxymorphinan diffusion extracellular to periplasm, no gene assigned.
- 4-Aminobutanoate [extracellular space] ⇌ 4-Aminobutanoate [periplasm]. 4-Aminobutanoate diffusion extracellular to periplasm, no gene assigned.
- 4-Aminobutanoate [periplasm] + H+ [periplasm] → 4-Aminobutanoate [cytosol] + H+ [cytosol]. 4-aminobutyrate reversible transport in via proton symport, irreversible, periplasmatic, no gene assigned.
- 4-Aminobutanoate [cytosol] + L-glutamate [periplasm] ⇌ 4-Aminobutanoate [periplasm] + L-glutamate [cytosol]. 4-aminobutyrate/glutamate antiport, periplasmatic, no gene assigned.
- 4-Aminobenzoate [extracellular space] ⇌ 4-Aminobenzoate [periplasm]. 4-Aminobenzoate diffusion extracellular to periplasm, no gene assigned.
- 4-Aminobenzoate [periplasm] + H+ [periplasm] → 4-Aminobenzoate [cytosol] + H+ [cytosol]. 4-aminobenzoic acid transport via proton symport, periplasmatic, no gene assigned.
- 4-Dehydroxytempol 1-O-Glucuronide [extracellular space] ⇌ 4-Dehydroxytempol 1-O-Glucuronide [periplasm]. 4-Dehydroxytempol 1-O-Glucuronide diffusion extracellular to periplasm, no gene assigned.
- 4-Dehydroxytempol 1-O-Glucuronide [periplasm] + H+ [periplasm] → 4-Dehydroxytempol 1-O-Glucuronide [cytosol] + H+ [cytosol]. Glucuronate transport in via proton symport 4-Dehydroxytempol 1-O-Glucuronide, periplasmatic, no gene assigned.
- 4-Dehydroxytempol [cytosol] → 4-Dehydroxytempol [periplasm]. beta-glucuronidase reaction product export 4-Dehydroxytempol, periplasmatic, no gene assigned.
- 4-Dehydroxytempol [extracellular space] ⇌ 4-Dehydroxytempol [periplasm]. 4-Dehydroxytempol diffusion extracellular to periplasm, no gene assigned.
- 4-OH-midazolam-glucuronide [extracellular space] ⇌ 4-OH-midazolam-glucuronide [periplasm]. 4-OH-midazolam-glucuronide diffusion extracellular to periplasm, no gene assigned.
- 4-OH-midazolam-glucuronide [periplasm] + H+ [periplasm] → 4-OH-midazolam-glucuronide [cytosol] + H+ [cytosol]. Glucuronate transport in via proton symport 4-OH-midazolam-glucuronide, periplasmatic, no gene assigned.
- 4-OH-midazolam [cytosol] → 4-OH-midazolam [periplasm]. beta-glucuronidase reaction product export 4-OH-midazolam, periplasmatic, no gene assigned.
- 4-OH-midazolam [extracellular space] ⇌ 4-OH-midazolam [periplasm]. 4-OH-midazolam diffusion extracellular to periplasm, no gene assigned.
- 4-Hydroxydiclofenac Glucuronide [extracellular space] ⇌ 4-Hydroxydiclofenac Glucuronide [periplasm]. 4-Hydroxydiclofenac Glucuronide diffusion extracellular to periplasm, no gene assigned.
- 4-Hydroxydiclofenac Glucuronide [periplasm] + H+ [periplasm] → 4-Hydroxydiclofenac Glucuronide [cytosol] + H+ [cytosol]. Glucuronate transport in via proton symport 4-Hydroxydiclofenac Glucuronide, periplasmatic, no gene assigned.
- 4-Hydroxydiclofenac [cytosol] → 4-Hydroxydiclofenac [periplasm]. beta-glucuronidase reaction product export 4-Hydroxydiclofenac, periplasmatic, no gene assigned.
- 4-Hydroxydiclofenac [extracellular space] ⇌ 4-Hydroxydiclofenac [periplasm]. 4-Hydroxydiclofenac diffusion extracellular to periplasm, no gene assigned.
- 4-Hydroxybenzyl Ketoprofen Glucuronide [extracellular space] ⇌ 4-Hydroxybenzyl Ketoprofen Glucuronide [periplasm]. 4-Hydroxybenzyl Ketoprofen Glucuronide diffusion extracellular to periplasm, no gene assigned.
- 4-Hydroxybenzyl Ketoprofen Glucuronide [periplasm] + H+ [periplasm] → 4-Hydroxybenzyl Ketoprofen Glucuronide [cytosol] + H+ [cytosol]. Glucuronate transport in via proton symport 4-Hydroxybenzyl Ketoprofen Glucuronide, periplasmatic, no gene assigned.
- 4-Hydroxybenzyl Ketoprofen [cytosol] → 4-Hydroxybenzyl Ketoprofen [periplasm]. beta-glucuronidase reaction product export 4-Hydroxybenzyl Ketoprofen, periplasmatic, no gene assigned.
- 4-Hydroxybenzyl Ketoprofen [extracellular space] ⇌ 4-Hydroxybenzyl Ketoprofen [periplasm]. 4-Hydroxybenzyl Ketoprofen diffusion extracellular to periplasm, no gene assigned.
- 4-Hydroxy Levamisole Glucuronide [extracellular space] ⇌ 4-Hydroxy Levamisole Glucuronide [periplasm]. 4-Hydroxy Levamisole Glucuronide diffusion extracellular to periplasm, no gene assigned.
- 4-Hydroxy Levamisole Glucuronide [periplasm] + H+ [periplasm] → 4-Hydroxy Levamisole Glucuronide [cytosol] + H+ [cytosol]. Glucuronate transport in via proton symport 4-Hydroxy Levamisole Glucuronide, periplasmatic, no gene assigned.
- 4-Hydroxy Levamisole (M1) [cytosol] → 4-Hydroxy Levamisole (M1) [periplasm]. beta-glucuronidase reaction product export 4-Hydroxy Levamisole (M1), periplasmatic, no gene assigned.
- 4-Hydroxy Levamisole (M1) [extracellular space] ⇌ 4-Hydroxy Levamisole (M1) [periplasm]. 4-Hydroxy Levamisole (M1) diffusion extracellular to periplasm, no gene assigned.
- 4-Hydroxymethamphetamine Glucuronide [extracellular space] ⇌ 4-Hydroxymethamphetamine Glucuronide [periplasm]. 4-Hydroxymethamphetamine Glucuronide diffusion extracellular to periplasm, no gene assigned.
- 4-Hydroxymethamphetamine Glucuronide [periplasm] + H+ [periplasm] → 4-Hydroxymethamphetamine Glucuronide [cytosol] + H+ [cytosol]. Glucuronate transport in via proton symport 4-Hydroxymethamphetamine Glucuronide, periplasmatic, no gene assigned.
- 4-Hydroxymethamphetamine [cytosol] → 4-Hydroxymethamphetamine [periplasm]. beta-glucuronidase reaction product export 4-Hydroxymethamphetamine, periplasmatic, no gene assigned.
- 4-Hydroxymethamphetamine [extracellular space] ⇌ 4-Hydroxymethamphetamine [periplasm]. 4-Hydroxymethamphetamine diffusion extracellular to periplasm, no gene assigned.
- 4-Hydroxypropranolol Glucuronide [extracellular space] ⇌ 4-Hydroxypropranolol Glucuronide [periplasm]. 4-Hydroxypropranolol Glucuronide diffusion extracellular to periplasm, no gene assigned.
- 4-Hydroxypropranolol Glucuronide [periplasm] + H+ [periplasm] → 4-Hydroxypropranolol Glucuronide [cytosol] + H+ [cytosol]. Glucuronate transport in via proton symport 4-Hydroxypropranolol Glucuronide, periplasmatic, no gene assigned.
- 4-Hydroxypropanolol [cytosol] → 4-Hydroxypropanolol [periplasm]. beta-glucuronidase reaction product export 4-Hydroxypropanolol, periplasmatic, no gene assigned.
- 4-Hydroxypropanolol [extracellular space] ⇌ 4-Hydroxypropanolol [periplasm]. 4-Hydroxypropanolol diffusion extracellular to periplasm, no gene assigned.
- 4-Hydroxy Triazolam Glucuronide [extracellular space] ⇌ 4-Hydroxy Triazolam Glucuronide [periplasm]. 4-Hydroxy Triazolam Glucuronide diffusion extracellular to periplasm, no gene assigned.
- 4-Hydroxy Triazolam Glucuronide [periplasm] + H+ [periplasm] → 4-Hydroxy Triazolam Glucuronide [cytosol] + H+ [cytosol]. Glucuronate transport in via proton symport 4-Hydroxy Triazolam Glucuronide, periplasmatic, no gene assigned.
- 4-Hydroxytriazolam [cytosol] → 4-Hydroxytriazolam [periplasm]. beta-glucuronidase reaction product export 4-Hydroxytriazolam, periplasmatic, no gene assigned.
- 4-Hydroxytriazolam [extracellular space] ⇌ 4-Hydroxytriazolam [periplasm]. 4-Hydroxytriazolam diffusion extracellular to periplasm, no gene assigned.
- 4-Hydroxyvoriconazole Glucuronide [extracellular space] ⇌ 4-Hydroxyvoriconazole Glucuronide [periplasm]. 4-Hydroxyvoriconazole Glucuronide diffusion extracellular to periplasm, no gene assigned.
- 4-Hydroxyvoriconazole Glucuronide [periplasm] + H+ [periplasm] → 4-Hydroxyvoriconazole Glucuronide [cytosol] + H+ [cytosol]. Glucuronate transport in via proton symport 4-Hydroxyvoriconazole Glucuronide, periplasmatic, no gene assigned.
- 4-Hydroxyvoriconazole [cytosol] → 4-Hydroxyvoriconazole [periplasm]. beta-glucuronidase reaction product export 4-Hydroxyvoriconazole, periplasmatic, no gene assigned.
- 4-Hydroxyvoriconazole [extracellular space] ⇌ 4-Hydroxyvoriconazole [periplasm]. 4-Hydroxyvoriconazole diffusion extracellular to periplasm, no gene assigned.
- 5-Aminosalicylic Acid (Mesalamine) [extracellular space] ⇌ 5-Aminosalicylic Acid (Mesalamine) [periplasm]. 5-aminosalicylic acid (Mesalamine) diffusion extracellular to periplasm, no gene assigned.
- 5-Aminosalicylic Acid (Mesalamine) [periplasm] ⇌ 5-Aminosalicylic Acid (Mesalamine) [cytosol]. 5-aminosalicylic acid permease, periplasmatic, no gene assigned.
- 5-Fluorouracil [extracellular space] ⇌ 5-Fluorouracil [periplasm]. 5-Fluorouracil diffusion extracellular to periplasm, no gene assigned.
- 5-Fluorouracil [periplasm] ⇌ 5-Fluorouracil [cytosol]. 5-Fluorouracil transport via Faciliated Diffusion, periplasmatic, no gene assigned.
- 5-Methyltetrahydrofolate [extracellular space] ⇌ 5-Methyltetrahydrofolate [periplasm]. 5-Methyltetrahydrofolate diffusion extracellular to periplasm, no gene assigned.
- 5-hydroxy-fluvastatin-glucuronide [extracellular space] ⇌ 5-hydroxy-fluvastatin-glucuronide [periplasm]. 5-hydroxy-fluvastatin-glucuronide diffusion extracellular to periplasm, no gene assigned.
- 5-hydroxy-fluvastatin-glucuronide [periplasm] + H+ [periplasm] → 5-hydroxy-fluvastatin-glucuronide [cytosol] + H+ [cytosol]. Glucuronate transport in via proton symport 5-hydroxy-fluvastatin-glucuronide, periplasmatic, no gene assigned.
- 5-hydroxy-fluvastatin [cytosol] → 5-hydroxy-fluvastatin [periplasm]. beta-glucuronidase reaction product export 5-hydroxy-fluvastatin, periplasmatic, no gene assigned.
- 5-hydroxy-fluvastatin [extracellular space] ⇌ 5-hydroxy-fluvastatin [periplasm]. 5-hydroxy-fluvastatin diffusion extracellular to periplasm, no gene assigned.
- 5-Hydroxy-Sulfapyridine-O-Glucuronide [extracellular space] ⇌ 5-Hydroxy-Sulfapyridine-O-Glucuronide [periplasm]. 5-Hydroxy-Sulfapyridine-O-Glucuronide diffusion extracellular to periplasm, no gene assigned.
- 5-Hydroxy-Sulfapyridine-O-Glucuronide [periplasm] + H+ [periplasm] → 5-Hydroxy-Sulfapyridine-O-Glucuronide [cytosol] + H+ [cytosol]. Glucuronate transport in via proton symport 5-Hydroxy-Sulfapyridine-O-Glucuronide, periplasmatic, no gene assigned.
- 5-Hydroxy-Sulfapyridine [cytosol] → 5-Hydroxy-Sulfapyridine [periplasm]. beta-glucuronidase reaction product export 5-Hydroxy-Sulfapyridine, periplasmatic, no gene assigned.
- 5-Hydroxy-Sulfapyridine [extracellular space] ⇌ 5-Hydroxy-Sulfapyridine [periplasm]. 5-Hydroxy-Sulfapyridine diffusion extracellular to periplasm, no gene assigned.
- 6-beta-OH-gliclazide-glucuronide [extracellular space] ⇌ 6-beta-OH-gliclazide-glucuronide [periplasm]. 6-beta-OH-gliclazide-glucuronide diffusion extracellular to periplasm, no gene assigned.
- 6-beta-OH-gliclazide-glucuronide [periplasm] + H+ [periplasm] → 6-beta-OH-gliclazide-glucuronide [cytosol] + H+ [cytosol]. Glucuronate transport in via proton symport 6-beta-OH-gliclazide-glucuronide, periplasmatic, no gene assigned.
- 6-beta-OH-gliclazide [cytosol] → 6-beta-OH-gliclazide [periplasm]. beta-glucuronidase reaction product export 6-beta-OH-gliclazide, periplasmatic, no gene assigned.
- 6-beta-OH-gliclazide [extracellular space] ⇌ 6-beta-OH-gliclazide [periplasm]. 6-beta-OH-gliclazide diffusion extracellular to periplasm, no gene assigned.
- 6-hydroxy-fluvastatin-glucuronide [extracellular space] ⇌ 6-hydroxy-fluvastatin-glucuronide [periplasm]. 6-hydroxy-fluvastatin-glucuronide diffusion extracellular to periplasm, no gene assigned.
- 6-hydroxy-fluvastatin-glucuronide [periplasm] + H+ [periplasm] → 6-hydroxy-fluvastatin-glucuronide [cytosol] + H+ [cytosol]. Glucuronate transport in via proton symport 6-hydroxy-fluvastatin-glucuronide, periplasmatic, no gene assigned.
- 6-hydroxy-fluvastatin [cytosol] → 6-hydroxy-fluvastatin [periplasm]. beta-glucuronidase reaction product export 6-hydroxy-fluvastatin, periplasmatic, no gene assigned.
- 6-hydroxy-fluvastatin [extracellular space] ⇌ 6-hydroxy-fluvastatin [periplasm]. 6-hydroxy-fluvastatin diffusion extracellular to periplasm, no gene assigned.
- 7-beta-OH-gliclazide-glucuronide [extracellular space] ⇌ 7-beta-OH-gliclazide-glucuronide [periplasm]. 7-beta-OH-gliclazide-glucuronide diffusion extracellular to periplasm, no gene assigned.
- 7-beta-OH-gliclazide-glucuronide [periplasm] + H+ [periplasm] → 7-beta-OH-gliclazide-glucuronide [cytosol] + H+ [cytosol]. Glucuronate transport in via proton symport (in),7-beta-OH-gliclazide-glucuronide, periplasmatic, no gene assigned.
- 7-beta-OH-gliclazide [cytosol] → 7-beta-OH-gliclazide [periplasm]. beta-glucuronidase reaction product export,7-beta-OH-gliclazide, periplasmatic, no gene assigned.
- 7-beta-OH-gliclazide [extracellular space] ⇌ 7-beta-OH-gliclazide [periplasm]. 7-beta-OH-gliclazide diffusion extracellular to periplasm, no gene assigned.
- 7-Dehydrochenodeoxycholate [extracellular space] ⇌ 7-Dehydrochenodeoxycholate [periplasm]. 7-Dehydrochenodeoxycholate diffusion extracellular to periplasm, no gene assigned.
- 3alpha,12alpha-Dihydroxy-7-oxo-5beta-cholanate [extracellular space] ⇌ 3alpha,12alpha-Dihydroxy-7-oxo-5beta-cholanate [periplasm]. 3alpha,12alpha-Dihydroxy-7-oxo-5beta-cholanate diffusion extracellular to periplasm, no gene assigned.
- 3alpha,12alpha-Dihydroxy-7-oxo-5beta-cholanate [periplasm] + H+ [periplasm] ⇌ 3alpha,12alpha-Dihydroxy-7-oxo-5beta-cholanate [cytosol] + H+ [cytosol]. Bile acid transport, 7-Dehydrocholate, periplasmatic, no gene assigned.
- 7-hydroxy-Efavirenz Glucuronide [extracellular space] ⇌ 7-hydroxy-Efavirenz Glucuronide [periplasm]. 7-hydroxy-Efavirenz Glucuronide diffusion extracellular to periplasm, no gene assigned.
- 7-hydroxy-Efavirenz Glucuronide [periplasm] + H+ [periplasm] → 7-hydroxy-Efavirenz Glucuronide [cytosol] + H+ [cytosol]. Glucuronate transport in via proton symport 7-hydroxy-Efavirenz Glucuronide, periplasmatic, no gene assigned.
- 7-hydroxy-Efavirenz [cytosol] → 7-hydroxy-Efavirenz [periplasm]. beta-glucuronidase reaction product export 7-hydroxy-Efavirenz, periplasmatic, no gene assigned.
- 7-hydroxy-Efavirenz [extracellular space] ⇌ 7-hydroxy-Efavirenz [periplasm]. 7-hydroxy-Efavirenz diffusion extracellular to periplasm, no gene assigned.
- 8,14-Dihydroxyefavirenz Glucuronide [extracellular space] ⇌ 8,14-Dihydroxyefavirenz Glucuronide [periplasm]. 8,14-Dihydroxyefavirenz Glucuronide diffusion extracellular to periplasm, no gene assigned.
- 8,14-Dihydroxyefavirenz Glucuronide [periplasm] + H+ [periplasm] → 8,14-Dihydroxyefavirenz Glucuronide [cytosol] + H+ [cytosol]. Glucuronate transport in via proton symport 8 14-Dihydroxyefavirenz Glucuronide, periplasmatic, no gene assigned.
- 8,14-Dihydroxyefavirenz [cytosol] → 8,14-Dihydroxyefavirenz [periplasm]. beta-glucuronidase reaction product export 8 14-Dihydroxyefavirenz, periplasmatic, no gene assigned.
- 8,14-Dihydroxyefavirenz [extracellular space] ⇌ 8,14-Dihydroxyefavirenz [periplasm]. 8,14-Dihydroxyefavirenz diffusion extracellular to periplasm, no gene assigned.
- 8-hydroxy-Efavirenz Glucuronide [extracellular space] ⇌ 8-hydroxy-Efavirenz Glucuronide [periplasm]. 8-hydroxy-Efavirenz Glucuronide diffusion extracellular to periplasm, no gene assigned.
- 8-hydroxy-Efavirenz Glucuronide [periplasm] + H+ [periplasm] → 8-hydroxy-Efavirenz Glucuronide [cytosol] + H+ [cytosol]. Glucuronate transport in via proton symport 8-hydroxy-Efavirenz Glucuronide, periplasmatic, no gene assigned.
- 8-hydroxy-Efavirenz [cytosol] → 8-hydroxy-Efavirenz [periplasm]. beta-glucuronidase reaction product export 8-hydroxy-Efavirenz, periplasmatic, no gene assigned.
- 8-hydroxy-Efavirenz [extracellular space] ⇌ 8-hydroxy-Efavirenz [periplasm]. 8-hydroxy-Efavirenz diffusion extracellular to periplasm, no gene assigned.
- N-Acetyl-5-Aminosalicylic Acid [cytosol] ⇌ N-Acetyl-5-Aminosalicylic Acid [periplasm]. N-Acetyl-5-Aminosalicylic Acid permease, periplasmatic, no gene assigned.
- N-Acetyl-5-Aminosalicylic Acid [extracellular space] ⇌ N-Acetyl-5-Aminosalicylic Acid [periplasm]. N-Acetyl-5-Aminosalicylic Acid diffusion extracellular to periplasm, no gene assigned.
- Acetoacetate [extracellular space] ⇌ Acetoacetate [periplasm]. acetoacetate diffusion extracellular to periplasm, no gene assigned.
- Acetoacetate [periplasm] + H+ [periplasm] ⇌ Acetoacetate [cytosol] + H+ [cytosol]. Acetoacetate Transport via Proton Symport, periplasmatic, no gene assigned.
- Acetaldehyde [extracellular space] ⇌ Acetaldehyde [periplasm]. acetaldehyde diffusion extracellular to periplasm, no gene assigned.
- Acetaldehyde [periplasm] ⇌ Acetaldehyde [cytosol]. Acetaldehyde Reversible Transport, periplasmatic, no gene assigned.
- N-acetyl-D-glucosamine [extracellular space] ⇌ N-acetyl-D-glucosamine [periplasm]. N-acetyl-D-glucosamine diffusion extracellular to periplasm, no gene assigned.
- N-acetyl-D-glucosamine [periplasm] + Phosphoenolpyruvate [cytosol] → N-acetyl-D-glucosamine 6-phosphate(2-) [cytosol] + Pyruvate [cytosol]. N-Acetyl-D-glucosamine transport via PEP:Pyr PTS, periplasmatic, no gene assigned.
- N-Acetylisoniazid [cytosol] ⇌ N-Acetylisoniazid [periplasm]. N-Acetylisoniazid permease, periplasmatic, no gene assigned.
- N-Acetylisoniazid [extracellular space] ⇌ N-Acetylisoniazid [periplasm]. N-Acetylisoniazid diffusion extracellular to periplasm, no gene assigned.
- Acetaminophen glucuronide [extracellular space] ⇌ Acetaminophen glucuronide [periplasm]. Acetaminophen glucuronide diffusion extracellular to periplasm, no gene assigned.
- Acetaminophen glucuronide [periplasm] + H+ [periplasm] → Acetaminophen glucuronide [cytosol] + H+ [cytosol]. Glucuronate transport in via proton symport Acetaminophen glucuronide, periplasmatic, no gene assigned.
- Acetaminophen Glucuronide [extracellular space] ⇌ Acetaminophen Glucuronide [periplasm]. Acetaminophen Glucuronide diffusion extracellular to periplasm, no gene assigned.
- Acetaminophen Glucuronide [periplasm] + H+ [periplasm] → Acetaminophen Glucuronide [cytosol] + H+ [cytosol]. Glucuronate transport in via proton symport Acetaminophen Glucuronide, periplasmatic, no gene assigned.
- acetaminophen/ paracetamol [cytosol] → acetaminophen/ paracetamol [periplasm]. beta-glucuronidase reaction product export Acetaminophen, periplasmatic, no gene assigned.
- acetaminophen/ paracetamol [extracellular space] ⇌ acetaminophen/ paracetamol [periplasm]. acetaminophen/ paracetamol diffusion extracellular to periplasm, no gene assigned.
- Acetyl 4-Aminobenzoylglycine Glucuronide [extracellular space] ⇌ Acetyl 4-Aminobenzoylglycine Glucuronide [periplasm]. Acetyl 4-Aminobenzoylglycine Glucuronide diffusion extracellular to periplasm, no gene assigned.
- Acetyl 4-Aminobenzoylglycine Glucuronide [periplasm] + H+ [periplasm] → Acetyl 4-Aminobenzoylglycine Glucuronide [cytosol] + H+ [cytosol]. Glucuronate transport in via proton symport Acetyl 4-Aminobenzoylglycine Glucuronide, periplasmatic, no gene assigned.
- Acetyl 4-Aminobenzoylglycine [cytosol] → Acetyl 4-Aminobenzoylglycine [periplasm]. beta-glucuronidase reaction product export Acetyl 4-Aminobenzoylglycine, periplasmatic, no gene assigned.
- Acetyl 4-Aminobenzoylglycine [extracellular space] ⇌ Acetyl 4-Aminobenzoylglycine [periplasm]. Acetyl 4-Aminobenzoylglycine diffusion extracellular to periplasm, no gene assigned.
- Acetate [extracellular space] ⇌ Acetate [periplasm]. acetate diffusion extracellular to periplasm, no gene assigned.
- Acetate [periplasm] ⇌ Acetate [cytosol]. acetate transporter, periplasmatic, no gene assigned.
- Adenosine [extracellular space] ⇌ Adenosine [periplasm]. Adenosine diffusion extracellular to periplasm, no gene assigned.
- Adenosine [periplasm] + H+ [periplasm] ⇌ Adenosine [cytosol] + H+ [cytosol]. Adenosine Transport Cnt3, periplasmatic, no gene assigned.
- Adenosylcobalamin [extracellular space] ⇌ Adenosylcobalamin [periplasm]. Adenosylcobalamin diffusion extracellular to periplasm, no gene assigned.
- Adenosylcobalamin [periplasm] + ATP [cytosol] + H2O [cytosol] → Adenosylcobalamin [cytosol] + ADP [cytosol] + H+ [cytosol] + phosphate [cytosol]. Adenosylcobalamin transport via ABC system, periplasmatic, no gene assigned.
- Adenosylcobalamin [cytosol] → Adenosylcobalamin [periplasm]. Release of B12 by SIMPle Diffusion, periplasmatic, no gene assigned.